AGORA 1.03 Roseburia hominis A2-183: Alanine and aspartate metabolism
Organism: Roseburia hominis A2-183
10 reactions and 16 genes.

1. Alanine glyoxylate aminotransferase (irreversible), EC 2.6.1.44
   L-alanine + glyoxylate → Glycine + pyruvate  (cytosol)
   Genes: unknown gene and g.26995.CDS.1287

2. Alanine Racemase, EC 5.1.1.1
   L-alanine ⇌ D-alanine  (cytosol)
   Genes: 585394.18.peg.3207

3. D-alanine--D-alanine ligase (EC 6.3.2.4)
   2 D-alanine + ATP → ADP + D-Alanyl-D-alanine + H+ + phosphate  (cytosol)
   Genes: g.26995.CDS.38

4. Argininosuccinate Lyase, EC 4.3.2.1
   N(omega)-(L-Arginino)succinate ⇌ L-argininium(1+) + Fumarate  (cytosol)
   Genes: 585394.18.peg.1048 or 585394.18.peg.1734

5. Argininosuccinate Synthase, EC 6.3.4.5
   L-aspartate(1-) + ATP + L-citrulline → AMP + N(omega)-(L-Arginino)succinate + H+ + Diphosphate  (cytosol)
   Genes: 585394.18.peg.1122

6. Asparagine Synthase (Glutamine-Hydrolysing), EC 6.3.5.4
   L-aspartate(1-) + ATP + L-glutamine + H2O → AMP + L-asparagine + L-glutamate(1-) + H+ + Diphosphate  (cytosol)
   Genes: 585394.18.peg.1152

7. L-Asparagine Amidohydrolase / Cyanoamino Acid Metabolism / Nitrogen Metabolism Ec:3.5.1.1 Ec:3.5.1.38
   L-asparagine + H2O → L-aspartate(1-) + Ammonium  (cytosol)
   Genes: 585394.18.peg.1329

8. asparagine synthetase, EC 6.3.1.1, 6.3.5.4
   L-aspartate(1-) + ATP + Ammonium → AMP + L-asparagine + H+ + Diphosphate  (cytosol)
   Genes: 585394.18.peg.2248

9. L-aspartase, EC 4.3.1.1
   L-aspartate(1-) → Fumarate + Ammonium  (cytosol)
   Genes: 585394.18.peg.2545

10. Aspartate Transaminase, EC 2.6.1.1
   2-Oxoglutarate + L-aspartate(1-) ⇌ L-glutamate(1-) + Oxaloacetate  (cytosol)
   Genes: 585394.18.peg.172 or 585394.18.peg.1910 or 585394.18.peg.2201 or 585394.18.peg.2397 or 585394.18.peg.2472 or 585394.18.peg.293

Genes: g.26995.CDS.1287, g.26995.CDS.38, 585394.18.peg.3207, 585394.18.peg.1048, 585394.18.peg.1734, 585394.18.peg.1122, 585394.18.peg.1152, 585394.18.peg.2248, 585394.18.peg.2545, 585394.18.peg.172, 585394.18.peg.1910, 585394.18.peg.2201, 585394.18.peg.2397, 585394.18.peg.2472, 585394.18.peg.293, 585394.18.peg.1329